A KEGG organism pathway
Organism: Campylobacter insulaenigrae (Prokaryotes > Bacteria > Campylobacterota > Campylobacter)
Projected from a reference pathway through KEGG orthologs, so not all of it need apply to this organism.

[Reaction sequence 1]
(1) L-Glutamate => L-Glutamyl-tRNA(Glu). tRNA(Glu) + L-Glutamate + ATP <=> L-Glutamyl-tRNA(Glu) + Diphosphate + AMP (R05578, EC 6.1.1.17, 6.1.1.24). Catalysed by glutamyl-tRNA synthetase: gltX2 (CINS_1256); nondiscriminating glutamyl-tRNA synthetase: gltX1 (CINS_0696).
(2) L-Glutamyl-tRNA(Glu) => (S)-4-Amino-5-oxopentanoate. L-Glutamyl-tRNA(Glu) + NADPH + H+ <=> (S)-4-Amino-5-oxopentanoate + tRNA(Glu) + NADP+ (R04109, EC 1.2.1.70). Catalysed by glutamyl-tRNA reductase: hemA (CINS_0745).
(3) (S)-4-Amino-5-oxopentanoate => 5-Aminolevulinate. 5-Aminolevulinate <=> (S)-4-Amino-5-oxopentanoate (R02272, EC 5.4.3.8). Catalysed by glutamate-1-semialdehyde 2,1-aminomutase: hemL (CINS_0501).
(4) 5-Aminolevulinate => Porphobilinogen. 2 5-Aminolevulinate <=> Porphobilinogen + 2 H2O (R00036, EC 4.2.1.24). Catalysed by porphobilinogen synthase: hemB (CINS_1089).
(5) Porphobilinogen => Hydroxymethylbilane. 4 Porphobilinogen + H2O <=> Hydroxymethylbilane + 4 Ammonia (R00084, EC 2.5.1.61). Catalysed by hydroxymethylbilane synthase: hemC (CINS_0742).
(6) Hydroxymethylbilane => Uroporphyrinogen III. Hydroxymethylbilane <=> Uroporphyrinogen III + H2O (R03165, EC 4.2.1.75). Catalysed by uroporphyrinogen-III synthase: hemD (CINS_1081).
(7) Uroporphyrinogen III => Coproporphyrinogen III. Uroporphyrinogen III <=> Coproporphyrinogen III + 4 CO2 (R03197, EC 4.1.1.37). Catalysed by uroporphyrinogen decarboxylase: hemE (CINS_0450).
(8) Coproporphyrinogen III => Protoporphyrinogen IX. Coproporphyrinogen III + 2 S-Adenosyl-L-methionine <=> Protoporphyrinogen IX + 2 CO2 + 2 L-Methionine + 2 5'-Deoxyadenosine (R06895, EC 1.3.98.3). Catalysed by oxygen-independent coproporphyrinogen III oxidase: hemN2 (CINS_1091).
(9) Protoporphyrinogen IX => Protoporphyrin. Protoporphyrinogen IX + 3 Acceptor <=> Protoporphyrin + 3 Reduced acceptor (R12605, EC 1.3.99.-). Catalysed by protoporphyrinogen IX oxidase: CINS_1498.
(10) Protoporphyrin => Heme. Protoporphyrin + Fe2+ <=> Heme + 2 H+ (R00310, EC 4.98.1.1). Catalysed by protoporphyrin/coproporphyrin ferrochelatase: hemH (CINS_1033).

[Reaction sequence 2]
(1) UMP <=> UDP. ATP + UMP <=> ADP + UDP (R00158, EC 2.7.4.22). Catalysed by uridylate kinase: pyrH (CINS_0590).
(2) UDP <=> UTP. ATP + UDP <=> ADP + UTP (R00156, EC 2.7.4.6). Catalysed by nucleoside-diphosphate kinase: ndk (CINS_1286).
(3) UTP => CTP. ATP + UTP + Ammonia <=> ADP + Orthophosphate + CTP (R00571, EC 6.3.4.2). Catalysed by CTP synthase: pyrG (CINS_0013). Alternatively: ATP + UTP + L-Glutamine + H2O <=> ADP + Orthophosphate + CTP + L-Glutamate (R00573, EC 6.3.4.2). Catalysed by CTP synthase: pyrG.
(4) CTP <=> CDP. ATP + CDP <=> ADP + CTP (R00570, EC 2.7.4.6). Catalysed by nucleoside-diphosphate kinase: ndk.

[Reaction sequence 3]
(1) Pantothenate => D-4'-Phosphopantothenate. ATP + Pantothenate <=> ADP + D-4'-Phosphopantothenate (R03018, EC 2.7.1.33). Catalysed by type III pantothenate kinase: coaX (CINS_0547).
(2) D-4'-Phosphopantothenate => (R)-4'-Phosphopantothenoyl-L-cysteine. CTP + D-4'-Phosphopantothenate + L-Cysteine <=> CMP + Diphosphate + (R)-4'-Phosphopantothenoyl-L-cysteine (R04231, EC 6.3.2.5). Catalysed by phosphopantothenoylcysteine decarboxylase / phosphopantothenate---cysteine ligase: dfp (CINS_0947).
(3) (R)-4'-Phosphopantothenoyl-L-cysteine => Pantetheine 4'-phosphate. (R)-4'-Phosphopantothenoyl-L-cysteine <=> Pantetheine 4'-phosphate + CO2 (R03269, EC 4.1.1.36). Catalysed by phosphopantothenoylcysteine decarboxylase / phosphopantothenate---cysteine ligase: dfp.
(4) Pantetheine 4'-phosphate => Dephospho-CoA. ATP + Pantetheine 4'-phosphate <=> Diphosphate + Dephospho-CoA (R03035, EC 2.7.7.3). Catalysed by pantetheine-phosphate adenylyltransferase: coaD (CINS_0719).
(5) Dephospho-CoA => CoA. ATP + Dephospho-CoA <=> ADP + CoA (R00130, EC 2.7.1.24). Catalysed by dephospho-CoA kinase: coaE (CINS_0055).

[Reaction sequence 4]
(1) Pimeloyl-[acyl-carrier protein] => 8-Amino-7-oxononanoate. Pimeloyl-[acyl-carrier protein] + L-Alanine <=> 8-Amino-7-oxononanoate + Acyl-carrier protein + CO2 (R10124, EC 2.3.1.47). Catalysed by 8-amino-7-oxononanoate synthase: bioF (CINS_1332).
(2) New starting compound: Pimeloyl-CoA => 8-Amino-7-oxononanoate. Pimeloyl-CoA + L-Alanine <=> 8-Amino-7-oxononanoate + CoA + CO2 (R03210, EC 2.3.1.47). Catalysed by 8-amino-7-oxononanoate synthase: bioF.
(3) 8-Amino-7-oxononanoate => 7,8-Diaminononanoate. S-Adenosyl-L-methionine + 8-Amino-7-oxononanoate <=> S-Adenosyl-4-methylthio-2-oxobutanoate + 7,8-Diaminononanoate (R03231, EC 2.6.1.62). Catalysed by adenosylmethionine---8-amino-7-oxononanoate aminotransferase: bioA (CINS_1334).
(4) 7,8-Diaminononanoate => Dethiobiotin. ATP + 7,8-Diaminononanoate + CO2 <=> ADP + Orthophosphate + Dethiobiotin (R03182, EC 6.3.3.3). Catalysed by dethiobiotin synthetase: bioD (CINS_1335).
(5) Dethiobiotin => Biotin. Dethiobiotin + Sulfur donor + 2 S-Adenosyl-L-methionine + 2 e- + 2 H+ <=> Biotin + 2 L-Methionine + 2 5'-Deoxyadenosine (R01078, EC 2.8.1.6). Catalysed by biotin synthase: bioB (CINS_0148).

[Reaction sequence 5]
(1) GTP => (8S)-3',8-Cyclo-7,8-dihydroguanosine 5'-triphosphate. GTP + S-Adenosyl-L-methionine + Reduced acceptor <=> (8S)-3',8-Cyclo-7,8-dihydroguanosine 5'-triphosphate + 5'-Deoxyadenosine + L-Methionine + Acceptor (R09394, EC 4.1.99.22). Catalysed by GTP 3',8-cyclase: moaA (CINS_1370).
(2) (8S)-3',8-Cyclo-7,8-dihydroguanosine 5'-triphosphate => Precursor Z. (8S)-3',8-Cyclo-7,8-dihydroguanosine 5'-triphosphate + H2O <=> Precursor Z + Diphosphate (R11372, EC 4.6.1.17). Catalysed by cyclic pyranopterin monophosphate synthase: moaC (CINS_0133).
(3) Precursor Z => Molybdopterin. Precursor Z + 2 Thiocarboxy-[sulfur-carrier protein] <=> Molybdopterin + 2 Sulfur-carrier protein (R09395, EC 2.8.1.12). Catalysed by molybdopterin synthase catalytic subunit: moaE (CINS_0337).
(4) Molybdopterin => Adenylated molybdopterin. ATP + Molybdopterin <=> Diphosphate + Adenylated molybdopterin (R09726, EC 2.7.7.75). Catalysed by molybdopterin adenylyltransferase: mogA (CINS_0680).
(5) Adenylated molybdopterin => Molybdoenzyme molybdenum cofactor. Adenylated molybdopterin + Molybdate <=> Molybdoenzyme molybdenum cofactor + AMP + H2O (R09735, EC 2.10.1.1). Catalysed by molybdopterin molybdotransferase: moeA2 (CINS_0336), moeA1 (CINS_0715).

[Reaction sequence 6]
(1) Chorismate => 3-[(1-Carboxyvinyl)oxy]benzoate. Chorismate <=> 3-[(1-Carboxyvinyl)oxy]benzoate + H2O (R10666, EC 4.2.1.151). Catalysed by chorismate dehydratase: mqnA2 (CINS_1254).
(2) 3-[(1-Carboxyvinyl)oxy]benzoate => 6-Amino-6-deoxyfutalosine. S-Adenosyl-L-methionine + 3-[(1-Carboxyvinyl)oxy]benzoate + H2O <=> 6-Amino-6-deoxyfutalosine + L-Methionine + HCO3- (R10667, EC 2.5.1.120). Catalysed by aminodeoxyfutalosine synthase: CINS_0406.
(3) 6-Amino-6-deoxyfutalosine => Dehypoxanthine futalosine. 6-Amino-6-deoxyfutalosine + H2O <=> Dehypoxanthine futalosine + Adenine (R10668, EC 3.2.2.30). Catalysed by adenosylhomocysteine/aminodeoxyfutalosine nucleosidase: pfs (CINS_0195).
(4) Dehypoxanthine futalosine => Cyclic dehypoxanthine futalosine. Dehypoxanthine futalosine + S-Adenosyl-L-methionine <=> Cyclic dehypoxanthine futalosine + 5'-Deoxyadenosine + L-Methionine (R08588, EC 1.21.98.1). Catalysed by cyclic dehypoxanthinyl futalosine synthase: mqnC (CINS_0666).
(5) Cyclic dehypoxanthine futalosine => 1,4-Dihydroxy-6-naphthoate. Cyclic dehypoxanthine futalosine <=> 1,4-Dihydroxy-6-naphthoate + Glycerone (R08589, EC 4.1.99.29). Catalysed by 5,8-dihydroxy-2-naphthoate synthase: mqnD (CINS_0142).

[Reaction sequence 7]
(1) IMP => N6-(1,2-Dicarboxyethyl)-AMP. GTP + IMP + L-Aspartate <=> GDP + Orthophosphate + N6-(1,2-Dicarboxyethyl)-AMP (R01135, EC 6.3.4.4). Catalysed by adenylosuccinate synthase: purA (CINS_0352).
(2) N6-(1,2-Dicarboxyethyl)-AMP => AMP. N6-(1,2-Dicarboxyethyl)-AMP <=> Fumarate + AMP (R01083, EC 4.3.2.2). Catalysed by adenylosuccinate lyase: purB (CINS_0024).
(3) AMP => ADP. ATP + AMP <=> 2 ADP (R00127, EC 2.7.4.3). Catalysed by adenylate kinase: adk (CINS_0623).
(4) ADP => ATP. ATP + NDP <=> ADP + Nucleoside triphosphate (R00331, EC 2.7.4.6). Catalysed by nucleoside-diphosphate kinase: ndk.

[Reaction sequence 8 (genes listed for only part of it)]
(1) GTP => 2,5-Diamino-6-(5-phospho-D-ribosylamino)pyrimidin-4(3H)-one. GTP + 4 H2O <=> Formate + 2,5-Diamino-6-(5-phospho-D-ribosylamino)pyrimidin-4(3H)-one + 2 Orthophosphate (R00425, EC 3.5.4.25). Catalysed by GTP cyclohydrolase II: ribA (CINS_1088); 3,4-dihydroxy 2-butanone 4-phosphate synthase / GTP cyclohydrolase II: ribAB (CINS_0525).
(2) 2,5-Diamino-6-(5-phospho-D-ribosylamino)pyrimidin-4(3H)-one => 5-Amino-6-(5'-phosphoribosylamino)uracil. 2,5-Diamino-6-(5-phospho-D-ribosylamino)pyrimidin-4(3H)-one + H2O <=> 5-Amino-6-(5'-phosphoribosylamino)uracil + Ammonia (R03459, EC 3.5.4.26). Catalysed by diaminohydroxyphosphoribosylaminopyrimidine deaminase / 5-amino-6-(5-phosphoribosylamino)uracil reductase: ribD (CINS_0219).
(3) 5-Amino-6-(5'-phosphoribosylamino)uracil => 5-Amino-6-(5'-phospho-D-ribitylamino)uracil. 5-Amino-6-(5'-phospho-D-ribitylamino)uracil + NADP+ <=> 5-Amino-6-(5'-phosphoribosylamino)uracil + NADPH + H+ (R03458, EC 1.1.1.193). Catalysed by diaminohydroxyphosphoribosylaminopyrimidine deaminase / 5-amino-6-(5-phosphoribosylamino)uracil reductase: ribD.
(4) 5-Amino-6-(5'-phospho-D-ribitylamino)uracil => 5-Amino-6-(1-D-ribitylamino)uracil. Reaction R07280. No gene is listed for this step.
(5) New starting compound: D-Ribulose 5-phosphate => L-3,4-Dihydroxybutan-2-one 4-phosphate. D-Ribulose 5-phosphate <=> L-3,4-Dihydroxybutan-2-one 4-phosphate + Formate (R07281, EC 4.1.99.12). Catalysed by 3,4-dihydroxy 2-butanone 4-phosphate synthase / GTP cyclohydrolase II: ribAB.
(6) 5-Amino-6-(1-D-ribitylamino)uracil + L-3,4-Dihydroxybutan-2-one 4-phosphate => 6,7-Dimethyl-8-(D-ribityl)lumazine. 5-Amino-6-(1-D-ribitylamino)uracil + L-3,4-Dihydroxybutan-2-one 4-phosphate <=> 6,7-Dimethyl-8-(D-ribityl)lumazine + 2 H2O + Orthophosphate (R04457, EC 2.5.1.78). Catalysed by 6,7-dimethyl-8-ribityllumazine synthase: ribH (CINS_0461).
(7) 6,7-Dimethyl-8-(D-ribityl)lumazine => Riboflavin. 2 6,7-Dimethyl-8-(D-ribityl)lumazine <=> Riboflavin + 5-Amino-6-(1-D-ribitylamino)uracil (R00066, EC 2.5.1.9). Catalysed by riboflavin synthase: ribE (CINS_1064).
(8) Riboflavin => FMN. ATP + Riboflavin <=> ADP + FMN (R00549, EC 2.7.1.26). Catalysed by riboflavin kinase / FMN adenylyltransferase: ribF (CINS_0655).
(9) FMN => FAD. ATP + FMN <=> Diphosphate + FAD (R00161, EC 2.7.7.2). Catalysed by riboflavin kinase / FMN adenylyltransferase: ribF.

[Reaction sequence 9 (genes listed for only part of it)]
(1) Malonyl-[acyl-carrier protein] => Malonyl-[acp] methyl ester. S-Adenosyl-L-methionine + Malonyl-[acyl-carrier protein] <=> S-Adenosyl-L-homocysteine + Malonyl-[acp] methyl ester (R09543, EC 2.1.1.197). Catalysed by malonyl-CoA O-methyltransferase: bioC (CINS_1330).
(2) Malonyl-[acp] methyl ester => 3-Ketoglutaryl-[acp] methyl ester. Malonyl-[acp] methyl ester + Malonyl-[acyl-carrier protein] <=> 3-Ketoglutaryl-[acp] methyl ester + CO2 + Acyl-carrier protein (R10115, EC 2.3.1.179). Catalysed by 3-oxoacyl-[acyl-carrier-protein] synthase II: fabF (CINS_0276).
(3) 3-Ketoglutaryl-[acp] methyl ester => 3-Hydroxyglutaryl-[acp] methyl ester. 3-Ketoglutaryl-[acp] methyl ester + NADPH + H+ <=> 3-Hydroxyglutaryl-[acp] methyl ester + NADP+ (R10116, EC 1.1.1.100). Catalysed by 3-oxoacyl-[acyl-carrier protein] reductase: fabG (CINS_0266).
(4) 3-Hydroxyglutaryl-[acp] methyl ester => Enoylglutaryl-[acp] methyl ester. 3-Hydroxyglutaryl-[acp] methyl ester <=> Enoylglutaryl-[acp] methyl ester + H2O (R10117, EC 4.2.1.59). Catalysed by 3-hydroxyacyl-[acyl-carrier-protein] dehydratase: fabZ (CINS_1345).
(5) Enoylglutaryl-[acp] methyl ester => Glutaryl-[acp] methyl ester. Reaction R10118. No gene is listed for this step.
(6) Glutaryl-[acp] methyl ester => 3-Ketopimeloyl-[acp] methyl ester. Glutaryl-[acp] methyl ester + Malonyl-[acyl-carrier protein] <=> 3-Ketopimeloyl-[acp] methyl ester + CO2 + Acyl-carrier protein (R10119, EC 2.3.1.179). Catalysed by 3-oxoacyl-[acyl-carrier-protein] synthase II: fabF.
(7) 3-Ketopimeloyl-[acp] methyl ester => 3-Hydroxypimeloyl-[acp] methyl ester. 3-Ketopimeloyl-[acp] methyl ester + NADPH + H+ <=> 3-Hydroxypimeloyl-[acp] methyl ester + NADP+ (R10120, EC 1.1.1.100). Catalysed by 3-oxoacyl-[acyl-carrier protein] reductase: fabG.
(8) 3-Hydroxypimeloyl-[acp] methyl ester => Enoylpimeloyl-[acp] methyl ester. 3-Hydroxypimeloyl-[acp] methyl ester <=> Enoylpimeloyl-[acp] methyl ester + H2O (R10121, EC 4.2.1.59). Catalysed by 3-hydroxyacyl-[acyl-carrier-protein] dehydratase: fabZ.
(9) Enoylpimeloyl-[acp] methyl ester => Pimeloyl-[acyl-carrier protein] methyl ester. Reaction R10122. No gene is listed for this step.
(10) Pimeloyl-[acyl-carrier protein] methyl ester => Pimeloyl-[acyl-carrier protein]. Pimeloyl-[acyl-carrier protein] methyl ester + H2O <=> Pimeloyl-[acyl-carrier protein] + Methanol (R09725, EC 3.1.1.85). Catalysed by pimeloyl-[acyl-carrier protein] methyl ester esterase: CINS_1331.

[Reaction sequence 10 (genes listed for only part of it)]
(1) Sulfur-carrier protein => Adenylyl-[sulfur-carrier protein]. Sulfur-carrier protein + ATP <=> Adenylyl-[sulfur-carrier protein] + Diphosphate (R07459, EC 2.7.7.73). Catalysed by sulfur carrier protein ThiS adenylyltransferase: thiF (CINS_1110).
(2) Adenylyl-[sulfur-carrier protein] => Thiocarboxy-[sulfur-carrier protein]. Reaction R07461. No gene is listed for this step.
(3) New starting compound: L-Tyrosine => Iminoglycine. L-Tyrosine + S-Adenosyl-L-methionine + Reduced acceptor <=> Iminoglycine + 4-Cresol + 5'-Deoxyadenosine + L-Methionine + Acceptor (R10246, EC 4.1.99.19). Catalysed by 2-iminoacetate synthase: thiH (CINS_1108).
(4) 1-Deoxy-D-xylulose 5-phosphate + Iminoglycine + Thiocarboxy-[sulfur-carrier protein] => 2-[(2R,5Z)-2-Carboxy-4-methylthiazol-5(2H)-ylidene]ethyl phosphate. 1-Deoxy-D-xylulose 5-phosphate + Iminoglycine + Thiocarboxy-[sulfur-carrier protein] <=> 2-[(2R,5Z)-2-Carboxy-4-methylthiazol-5(2H)-ylidene]ethyl phosphate + Sulfur-carrier protein + 2 H2O (R10247, EC 2.8.1.10). Catalysed by thiazole synthase: thiG (CINS_1109).
(5) 2-[(2R,5Z)-2-Carboxy-4-methylthiazol-5(2H)-ylidene]ethyl phosphate => 2-(2-Carboxy-4-methylthiazol-5-yl)ethyl phosphate. Reaction R09977. No gene is listed for this step.
(6) New starting compound: Aminoimidazole ribotide => 4-Amino-2-methyl-5-(phosphooxymethyl)pyrimidine. Aminoimidazole ribotide + S-Adenosyl-L-methionine <=> 4-Amino-2-methyl-5-(phosphooxymethyl)pyrimidine + 5'-Deoxyadenosine + L-Methionine + Formate + CO (R03472, EC 4.1.99.17). Catalysed by phosphomethylpyrimidine synthase: thiC (CINS_0989).
(7) 4-Amino-2-methyl-5-(phosphooxymethyl)pyrimidine => 4-Amino-5-hydroxymethyl-2-methylpyrimidine diphosphate. ATP + 4-Amino-2-methyl-5-(phosphooxymethyl)pyrimidine <=> ADP + 4-Amino-5-hydroxymethyl-2-methylpyrimidine diphosphate (R04509, EC 2.7.4.7). Catalysed by hydroxymethylpyrimidine/phosphomethylpyrimidine kinase: thiD (CINS_1083).
(8) 4-Amino-5-hydroxymethyl-2-methylpyrimidine diphosphate + 2-(2-Carboxy-4-methylthiazol-5-yl)ethyl phosphate => Thiamin monophosphate. 4-Amino-5-hydroxymethyl-2-methylpyrimidine diphosphate + 2-(2-Carboxy-4-methylthiazol-5-yl)ethyl phosphate <=> Thiamin monophosphate + Diphosphate + CO2 (R10712, EC 2.5.1.3). Catalysed by thiamine-phosphate pyrophosphorylase: thiE (CINS_1082), CINS_1107.
(9) Thiamin monophosphate => Thiamin diphosphate. ATP + Thiamin monophosphate <=> ADP + Thiamin diphosphate (R00617, EC 2.7.4.16). Catalysed by thiamine-monophosphate kinase: thiL (CINS_0388).

[Reaction sequence 11]
(1) L-Glutamine => Carbamoyl phosphate. 2 ATP + L-Glutamine + HCO3- + H2O <=> 2 ADP + Orthophosphate + L-Glutamate + Carbamoyl phosphate (R00575, EC 6.3.5.5). Catalysed by carbamoyl-phosphate synthase large subunit: carB (CINS_1340); carbamoyl-phosphate synthase small subunit: carA (CINS_0356).
(2) Carbamoyl phosphate => N-Carbamoyl-L-aspartate. Carbamoyl phosphate + L-Aspartate <=> Orthophosphate + N-Carbamoyl-L-aspartate (R01397, EC 2.1.3.2). Catalysed by aspartate carbamoyltransferase catalytic subunit: pyrB (CINS_1017).
(3) N-Carbamoyl-L-aspartate => (S)-Dihydroorotate. (S)-Dihydroorotate + H2O <=> N-Carbamoyl-L-aspartate (R01993, EC 3.5.2.3). Catalysed by dihydroorotase: pyrC (CINS_0046), CINS_1166.
(4) (S)-Dihydroorotate => Orotate. (S)-Dihydroorotate + Quinone <=> Orotate + Hydroquinone (R01868, EC 1.3.5.2). Catalysed by dihydroorotate dehydrogenase: pyrD (CINS_0603).
(5) Orotate + 5-Phospho-alpha-D-ribose 1-diphosphate => Orotidine 5'-phosphate. Orotidine 5'-phosphate + Diphosphate <=> Orotate + 5-Phospho-alpha-D-ribose 1-diphosphate (R01870, EC 2.4.2.10). Catalysed by orotate phosphoribosyltransferase: pyrE (CINS_1448).
(6) Orotidine 5'-phosphate => UMP. Orotidine 5'-phosphate <=> UMP + CO2 (R00965, EC 4.1.1.23). Catalysed by orotidine-5'-phosphate decarboxylase: pyrF (CINS_0463).

[Reaction sequence 12 (genes listed for only part of it)]
(1) D-Erythrose 4-phosphate <=> 4-Phospho-D-erythronate. Reaction R01825. No gene is listed for this step.
(2) 4-Phospho-D-erythronate <=> 2-Oxo-3-hydroxy-4-phosphobutanoate. Reaction R04210. No gene is listed for this step.
(3) 2-Oxo-3-hydroxy-4-phosphobutanoate <=> O-Phospho-4-hydroxy-L-threonine. O-Phospho-4-hydroxy-L-threonine + 2-Oxoglutarate <=> 2-Oxo-3-hydroxy-4-phosphobutanoate + L-Glutamate (R05085, EC 2.6.1.52). Catalysed by phosphoserine aminotransferase: serC (CINS_1298).
(4) O-Phospho-4-hydroxy-L-threonine => 2-Amino-3-oxo-4-phosphonooxybutyrate. O-Phospho-4-hydroxy-L-threonine + NAD+ <=> 2-Amino-3-oxo-4-phosphonooxybutyrate + NADH + H+ (R05681, EC 1.1.1.262). Catalysed by 4-hydroxythreonine-4-phosphate dehydrogenase: pdxA (CINS_0898).
(5) 2-Amino-3-oxo-4-phosphonooxybutyrate => 3-Amino-2-oxopropyl phosphate. 2-Amino-3-oxo-4-phosphonooxybutyrate <=> 3-Amino-2-oxopropyl phosphate + CO2 (R07406, EC 1.1.1.262). Catalysed by 4-hydroxythreonine-4-phosphate dehydrogenase: pdxA.
(6) 3-Amino-2-oxopropyl phosphate => Pyridoxine phosphate. 3-Amino-2-oxopropyl phosphate + 1-Deoxy-D-xylulose 5-phosphate <=> Pyridoxine phosphate + Orthophosphate + 2 H2O (R05838, EC 2.6.99.2). Catalysed by pyridoxine 5-phosphate synthase: pdxJ (CINS_0899).
(7) Pyridoxine phosphate => Pyridoxal phosphate. Reaction R00278. No gene is listed for this step.

[Reaction sequence 13 (genes listed for only part of it)]
(1) Tetrahydrofolate => 5,10-Methylenetetrahydrofolate. 5,10-Methylenetetrahydrofolate + Glycine + H2O <=> Tetrahydrofolate + L-Serine (R00945, EC 2.1.2.1). Catalysed by glycine hydroxymethyltransferase: glyA (CINS_0555).
(2) 5,10-Methylenetetrahydrofolate <=> 5,10-Methenyltetrahydrofolate. 5,10-Methylenetetrahydrofolate + NADP+ <=> 5,10-Methenyltetrahydrofolate + NADPH (R01220, EC 1.5.1.5). Catalysed by methylenetetrahydrofolate dehydrogenase (NADP+) / methenyltetrahydrofolate cyclohydrolase: folD (CINS_0503).
(3) 5,10-Methenyltetrahydrofolate <=> 10-Formyltetrahydrofolate. 5,10-Methenyltetrahydrofolate + H2O <=> 10-Formyltetrahydrofolate + H+ (R01655, EC 3.5.4.9). Catalysed by methylenetetrahydrofolate dehydrogenase (NADP+) / methenyltetrahydrofolate cyclohydrolase: folD.
(4) 10-Formyltetrahydrofolate => Tetrahydrofolate. Reaction R00943. No gene is listed for this step.

[Further reactions]
- Demethylmenaquinol => Menaquinol. Demethylmenaquinol + S-Adenosyl-L-methionine <=> Menaquinol + S-Adenosyl-L-homocysteine (R09736, EC 2.1.1.163). Catalysed by demethylmenaquinone methyltransferase / 2-methoxy-6-polyprenyl-1,4-benzoquinol methylase: ubiE (CINS_1300).
- 4-Hydroxybenzoate + all-trans-Polyprenyl diphosphate => 4-Hydroxy-3-polyprenylbenzoate. all-trans-Polyprenyl diphosphate + 4-Hydroxybenzoate <=> 4-Hydroxy-3-polyprenylbenzoate + Diphosphate (R05000, EC 2.5.1.39). Catalysed by 4-hydroxybenzoate polyprenyltransferase: ubiA (CINS_1373).
- 4-Hydroxy-3-polyprenylbenzoate => 2-Polyprenylphenol. 2-Polyprenylphenol + CO2 <=> 4-Hydroxy-3-polyprenylbenzoate (R04985, EC 4.1.1.98). Catalysed by 4-hydroxy-3-polyprenylbenzoate decarboxylase: menA (CINS_0741); flavin prenyltransferase: ubiX (CINS_0718).
- 2-Methoxy-6-all-trans-polyprenyl-1,4-benzoquinol => 5-Methoxy-2-methyl-3-(all-trans-polyprenyl)benzene-1,4-diol. S-Adenosyl-L-methionine + 2-Methoxy-6-all-trans-polyprenyl-1,4-benzoquinol <=> S-Adenosyl-L-homocysteine + 5-Methoxy-2-methyl-3-(all-trans-polyprenyl)benzene-1,4-diol (R09737, EC 2.1.1.201). Catalysed by demethylmenaquinone methyltransferase / 2-methoxy-6-polyprenyl-1,4-benzoquinol methylase: ubiE.
- Coproporphyrin III => Fe-coproporphyrin III. Fe-coproporphyrin III + 2 H+ <=> Coproporphyrin III + Fe2+ (R11329, EC 4.99.1.9). Catalysed by protoporphyrin/coproporphyrin ferrochelatase: hemH.
- Nicotinate D-ribonucleotide => Deamino-NAD+. ATP + Nicotinate D-ribonucleotide <=> Diphosphate + Deamino-NAD+ (R03005, EC 2.7.7.18). Catalysed by nicotinate-nucleotide adenylyltransferase: nadD (CINS_0400).
- Deamino-NAD+ => NAD+. ATP + Deamino-NAD+ + Ammonia <=> AMP + Diphosphate + NAD+ (R00189, EC 6.3.1.5). Catalysed by NAD+ synthase: nadE (CINS_0867).
- 7,8-Dihydroneopterin => 6-(Hydroxymethyl)-7,8-dihydropterin. 7,8-Dihydroneopterin <=> Glycolaldehyde + 6-(Hydroxymethyl)-7,8-dihydropterin (R03504, EC 4.1.2.25). Catalysed by 7,8-dihydroneopterin aldolase/epimerase/oxygenase: folB (CINS_0164).
- 6-(Hydroxymethyl)-7,8-dihydropterin => Dihydropteroate. 6-(Hydroxymethyl)-7,8-dihydropterin + 4-Aminobenzoate <=> Dihydropteroate + H2O (R03066, EC 2.5.1.15). Catalysed by dihydropteroate synthase: folP (CINS_0652).
- 6-Hydroxymethyl-7,8-dihydropterin diphosphate => Dihydropteroate. 6-Hydroxymethyl-7,8-dihydropterin diphosphate + 4-Aminobenzoate <=> Diphosphate + Dihydropteroate (R03067, EC 2.5.1.15). Catalysed by dihydropteroate synthase: folP.
- Dihydropteroate => Dihydrofolate. ATP + Dihydropteroate + L-Glutamate <=> ADP + Orthophosphate + Dihydrofolate (R02237, EC 6.3.2.12, 6.3.2.17). Catalysed by dihydrofolate synthase / folylpolyglutamate synthase: folC (CINS_1006).
- D-Glucose 1-phosphate => UDP-glucose. UTP + D-Glucose 1-phosphate <=> Diphosphate + UDP-glucose (R00289, EC 2.7.7.9). Catalysed by UTP--glucose-1-phosphate uridylyltransferase: galU (CINS_0246).
- Thiamine => Thiamin diphosphate. ATP + Thiamine <=> AMP + Thiamin diphosphate (R00619, EC 2.7.6.2). Catalysed by thiamine pyrophosphokinase: thiN (CINS_0332).
- 6-Amino-6-deoxyfutalosine => Futalosine. 6-Amino-6-deoxyfutalosine + H2O <=> Futalosine + Ammonia (R10695, EC 3.5.4.40). Catalysed by aminodeoxyfutalosine deaminase: CINS_0221.
- L-Valine <=> 3-Methyl-2-oxobutanoic acid. L-Valine + 2-Oxoglutarate <=> 3-Methyl-2-oxobutanoic acid + L-Glutamate (R01214, EC 2.6.1.42). Catalysed by branched-chain amino acid aminotransferase: ilvE (CINS_1349).
- 8-Amino-7-(carboxyamino)nonanoate => Dethiobiotin. 8-Amino-7-(carboxyamino)nonanoate + ATP <=> Dethiobiotin + ADP + Orthophosphate (R12934, EC 6.3.3.3). Catalysed by dethiobiotin synthetase: bioD.
- Chorismate => 4-Amino-4-deoxychorismate. Chorismate + L-Glutamine <=> 4-Amino-4-deoxychorismate + L-Glutamate (R01716, EC 2.6.1.85). Catalysed by para-aminobenzoate synthetase component II: pabA (CINS_0951); para-aminobenzoate synthetase / 4-amino-4-deoxychorismate lyase: pabBC (CINS_0950).
- 4-Amino-4-deoxychorismate => 4-Aminobenzoate. 4-Amino-4-deoxychorismate <=> 4-Aminobenzoate + Pyruvate (R05553, EC 4.1.3.38). Catalysed by para-aminobenzoate synthetase / 4-amino-4-deoxychorismate lyase: pabBC.
- GTP => 7,8-Dihydroneopterin 3'-triphosphate. GTP + H2O <=> 7,8-Dihydroneopterin 3'-triphosphate + Formate (R00424, EC 3.5.4.16). Catalysed by GTP cyclohydrolase IA: folE (CINS_1424); GTP cyclohydrolase I: CINS_0965.
- 7,8-Dihydroneopterin 3'-triphosphate => 6-Pyruvoyltetrahydropterin. 7,8-Dihydroneopterin 3'-triphosphate <=> 6-Pyruvoyltetrahydropterin + Triphosphate (R04286, EC 4.2.3.12). Catalysed by 6-pyruvoyltetrahydropterin/6-carboxytetrahydropterin synthase: queD (CINS_1368).
- 4-Methyl-5-(2-phosphooxyethyl)thiazole + 4-Amino-5-hydroxymethyl-2-methylpyrimidine diphosphate => Thiamin monophosphate. 4-Amino-5-hydroxymethyl-2-methylpyrimidine diphosphate + 4-Methyl-5-(2-phosphooxyethyl)thiazole <=> Diphosphate + Thiamin monophosphate (R03223, EC 2.5.1.3). Catalysed by thiamine-phosphate pyrophosphorylase: thiE, CINS_1107.
- NAD+ => NADP+. ATP + NAD+ <=> ADP + NADP+ (R00104, EC 2.7.1.23). Catalysed by NAD+ kinase: ppnK (CINS_0625).
- Tetrahydrofolate <=> THF-L-glutamate. ATP + Tetrahydrofolate + L-Glutamate <=> ADP + Orthophosphate + THF-L-glutamate (R00942, EC 6.3.2.17). Catalysed by dihydrofolate synthase / folylpolyglutamate synthase: folC.
- 4-Amino-5-hydroxymethyl-2-methylpyrimidine => 4-Amino-2-methyl-5-(phosphooxymethyl)pyrimidine. ATP + 4-Amino-5-hydroxymethyl-2-methylpyrimidine <=> ADP + 4-Amino-2-methyl-5-(phosphooxymethyl)pyrimidine (R03471, EC 2.7.1.49). Catalysed by hydroxymethylpyrimidine/phosphomethylpyrimidine kinase: thiD.
- L-Methionine => S-Adenosyl-L-methionine. Orthophosphate + Diphosphate + S-Adenosyl-L-methionine <=> ATP + L-Methionine + H2O (R00177, EC 2.5.1.6). Catalysed by S-adenosylmethionine synthetase: metK (CINS_1015).
- Nicotinamide => Nicotinate. Nicotinamide + H2O <=> Nicotinate + Ammonia (R01268, EC 3.5.1.19). Catalysed by nicotinamidase/pyrazinamidase: pncA (CINS_0197).
- Nicotinate => Nicotinate D-ribonucleotide. Nicotinate D-ribonucleotide + Diphosphate + ADP + Orthophosphate <=> Nicotinate + 5-Phospho-alpha-D-ribose 1-diphosphate + ATP + H2O + H+ (R01724, EC 6.3.4.21). Catalysed by nicotinate phosphoribosyltransferase: pncBI (CINS_1142).
- L-Cysteine => [Enzyme]-S-sulfanylcysteine. [Enzyme]-cysteine + L-Cysteine <=> [Enzyme]-S-sulfanylcysteine + L-Alanine (R07460, EC 2.8.1.7). Catalysed by cysteine desulfurase: iscS (CINS_1429).
- THF-polyglutamate <=> THF-polyglutamate. ATP + THF-polyglutamate(n) + L-Glutamate <=> ADP + Orthophosphate + THF-polyglutamate(n+1) (R04241, EC 6.3.2.17). Catalysed by dihydrofolate synthase / folylpolyglutamate synthase: folC.

[Other genes on the map]
- folK (CINS_0223): 6-hydroxymethyl-7,8-dihydropterin pyrophosphokinase [K00950; EC 2.7.6.3]

Name of this pathway: Biosynthesis of cofactors - Campylobacter insulaenigrae
KEGG pathway cis01240
Class: Pathway map

[Modules complete in this genome]
- Adenine ribonucleotide biosynthesis, IMP => ADP,ATP (M00049)
- Pyrimidine ribonucleotide biosynthesis, UMP => UDP/UTP,CDP/CTP (M00052)
- Coenzyme A biosynthesis, pantothenate => CoA (M00120)
- Heme biosynthesis, plants and bacteria, glutamate => heme (M00121)
- Biotin biosynthesis, pimeloyl-ACP/CoA => biotin (M00123)
- Molybdenum cofactor biosynthesis, GTP => molybdenum cofactor (M00880)
- Menaquinone biosynthesis, modified futalosine pathway (M00931)
